Aminosugar metabolism in Prevotella loescheii DSM 19665 = JCM 12249 = ATCC 15930
Subsystem of AGORA 1.03 Prevotella loescheii DSM 19665 = JCM 12249 = ATCC 15930, a genome-scale metabolic model of Prevotella loescheii DSM 19665 = JCM 12249 = ATCC 15930. It holds 13 reactions and 18 genes.

reaction | equation | compartment | EC | gene rule | PMID
N-Acetylneuraminate lyase | N-acetylneuraminate → N-acetyl-D-mannosamine + pyruvate | cytosol | 4.1.3.3 | g.29664.CDS.1125 or g.29664.CDS.1125 | -
N-Acetylglucosamine 2-Epimerase | N-acetyl-D-glucosamine ⇌ N-acetyl-D-mannosamine | cytosol | 5.1.3.8 | g.29664.CDS.1968 or g.29664.CDS.602 | -
UDP-N-acetyl-D-glucosamine 2-epimerase (Hydrolysis) | H2O + UDP-N-acetyl-alpha-D-glucosamine(2-) ⇌ N-acetyl-D-mannosamine + H+ + UDP | cytosol | 3.2.1.183, 5.1.3.14, 5.1.3.7 | g.29664.CDS.998 | -
Hexosaminidase | N,N-diacetylchitobiose + H2O ⇌ 2 N-acetyl-D-glucosamine | cytosol | 3.2.1.52 | g.29664.CDS.1084 or g.29664.CDS.1396 or g.29664.CDS.516 or g.29664.CDS.1861 or g.29664.CDS.1955 | -
N-Acetyl-D-glucosamine amidohydrolase | N-acetyl-D-glucosamine + H2O → acetate + D-Glucosamine | cytosol | - | g.29664.CDS.1474 | -
CDPglucose 4,6-hydro-lyase | CDPglucose → CDP-4-dehydro-6-deoxy-D-glucose + H2O | cytosol | - | g.29664.CDS.2288 | -
UDP-N-Acetylglucosamine Diphosphorylase | N-Acetyl-D-glucosamine 1-phosphate + H+ + UTP → Diphosphate + UDP-N-acetyl-alpha-D-glucosamine(2-) | cytosol | 2.7.7.23 | unknown gene | -
UDP-N-acetylglucosamine 2-epimerase | UDP-N-acetyl-alpha-D-glucosamine(2-) ⇌ UDP-N-acetyl-D-mannosamine | cytosol | 5.1.3.14 | g.29664.CDS.998 | -
UDP-N-Acetylglucosamine 4-Epimerase | UDP-N-acetyl-alpha-D-glucosamine(2-) ⇌ UDP-N-acetyl-D-galactosamine(2-) | cytosol | 5.1.3.2, 5.1.3.7 | g.29664.CDS.201 | -
UDP-N-acetylglucosamine acyltransferase | (R)-3-Hydroxytetradecanoyl-[acyl-carrier protein] + UDP-N-acetyl-alpha-D-glucosamine(2-) ⇌ acyl carrier protein + UDP-3-O-(3-hydroxytetradecanoyl)-N-acetylglucosamine | cytosol | 2.3.1.129 | g.29664.CDS.1766 or g.29664.CDS.1067 | -
UDP-N-acetylglucosamine 1-carboxyvinyltransferase (EC 2.5.1.7) | Phosphoenolpyruvate + UDP-N-acetyl-alpha-D-glucosamine(2-) ⇌ phosphate + UDP-N-acetyl-3-O-(1-carboxyvinyl)-D-glucosamine | cytosol | 2.5.1.7 | g.29664.CDS.22 | -
Glucosamine-6-Phosphate Deaminase | D-Glucosamine 6-phosphate + H2O → D-Fructose 6-phosphate + Ammonium | cytosol | 3.5.99.6 | (g.29664.CDS.724 or g.29664.CDS.584) or g.29664.CDS.646 | -
Glutamine-Fructose-6-Phosphate Transaminase | D-Fructose 6-phosphate + L-glutamine → D-Glucosamine 6-phosphate + L-glutamate(1-) | cytosol | 2.6.1.16 | unknown gene | -